1263762.3 (emmamglass/PATHGENN): Galactose metabolism
Organism: Mycoplasmoides pneumoniae 85084
6 reactions and 3 genes.
The model file names no subsystems; reactions are grouped by the subsystem or pathway that their identifiers have in BiGG, VMH, KEGG or MetaCyc, so a group may be only a fragment of its pathway.
Gene identifiers with a prefix, such as mpn:MPN302, appear to be sequence matches in KEGG and can belong to other species.

- CTP + D-Tagatose 6-phosphate <-> CDP + D-Tagatose 1,6-biphosphate + H+ in the cytosol. CTP:D-Tagatose 6-phosphate 1-phosphotransferase (EC 2.7.1.11), encoded by mpn:MPN302.
- ITP + D-Tagatose 6-phosphate <-> IDP + H+ + D-Tagatose 1,6-biphosphate in the cytosol. ITP:D-Tagatose 6-phosphate 1-phosphotransferase (EC 2.7.1.11), encoded by mpn:MPN302.
- UTP + D-Tagatose 6-phosphate <-> UDP + H+ + D-Tagatose 1,6-biphosphate in the cytosol. UTP:D-Tagatose 6-phosphate 1-phosphotransferase (EC 2.7.1.11), encoded by mpn:MPN302.
- ATP + D-Tagatose 6-phosphate <-> ADP + H+ + D-Tagatose 1,6-biphosphate in the cytosol. ATP:D-tagatose-6-phosphate 1-phosphotransferase (EC 2.7.1.11, 2.7.1.144, 2.7.1.56), encoded by mpn:MPN302.
- UDP-glucose <-> UDP-galactose in the cytosol. 4-epimerase (EC 5.1.3.2), encoded by mpn:MPN257.
- UDP-galactose <-> UDP-D-galacto-1,4-furanose in the cytosol. UDP-D-galactopyranose furanomutase (EC 5.4.99.9), encoded by mpn:MPN278.

Genes: mpn:MPN302, mpn:MPN257, mpn:MPN278